2702.469 (emmamglass/bacterialvaginosis_interactions): Amino sugar and nucleotide sugar metabolism
Organism: Gardnerella vaginalis
11 reactions and 10 genes.
The model file names no subsystems; reactions are grouped by the subsystem or pathway that their identifiers have in BiGG, VMH, KEGG or MetaCyc, so a group may be only a fragment of its pathway.
The model names genes by KEGG entries, such as vig:BKP57_05100. These are probably homologs, not this organism's own genes.

- Chitobiose + H2O ⇌ 2 N-Acetyl-beta-D-glucosamine in the cytosol. chitobiose N-acetylglucosaminohydrolase (EC 3.2.1.52), encoded by vig:BKP57_05100 or gdj:Gdia_1396.
- N-Acetyl-D-glucosamine 6-phosphate + H2O ⇌ Acetate + D-Glucosamine phosphate in the cytosol. N-Acetyl-D-glucosamine-6-phosphate amidohydrolase (EC 3.5.1.25), encoded by gvg:HMPREF0421_20182.
- D-Glucosamine phosphate ⇌ D-Glucosamine1-phosphate in the cytosol. Phosphoglucosamine Mutase (EC 5.4.2.10), encoded by gvg:HMPREF0421_20430.
- D-Glucosamine1-phosphate + Acetyl-CoA → CoA + H+ + N-Acetyl-D-glucosamine1-phosphate in the cytosol. Glucosamine-1-Phosphate N-Acetyltransferase (EC 2.3.1.157), encoded by gvh:HMPREF9231_0599.
- N-Acetyl-D-glucosamine1-phosphate + UTP ⇌ PPi + UDP-N-acetylglucosamine in the cytosol. Udp-N-Acetylglucosamine Diphosphorylase (EC 2.7.7.23), encoded by gvh:HMPREF9231_0599.
- UDP-N-acetylglucosamine + Phosphoenolpyruvate → UDP-N-acetylglucosamine enolpyruvate + Phosphate in the cytosol. Phosphoenolpyruvate:Udp-N-Acetyl-D-Glucosamine 1-Carboxyvinyl-Transferase (EC 2.5.1.7), encoded by gvh:HMPREF9231_1225.
- NADP + UDP-MurNAc ⇌ UDP-N-acetylglucosamine enolpyruvate + NADPH + H+ in the cytosol. UDP-N-acetylmuramate:NADP+ oxidoreductase (EC 1.1.1.158, 1.3.1.98), encoded by gvh:HMPREF9231_0227.
- UDP-MurNAc + NAD ⇌ NADH + H+ + UDP-N-acetylglucosamine enolpyruvate in the cytosol. UDP-N-acetylmuramate:NADP+ oxidoreductase (EC 1.1.1.158, 1.3.1.98), encoded by gvh:HMPREF9231_0227.
- H2O + D-Glucosamine phosphate ⇌ NH3 + 6-O-phosphonato-beta-D-fructofuranose in the cytosol. D-Glucosamine-6-Phosphate Aminohydrolase (Ketol Isomerizing) (EC 3.5.99.6), encoded by gvh:HMPREF9231_0060.
- N-Acetyl-D-glucosamine 6-phosphate ⇌ N-Acetylmannosamine 6-phosphate in the cytosol. N-Acetyl-D-glucosamine 6-phosphate 2-epimerase (EC 5.1.3.9), encoded by gvg:HMPREF0421_20175.
- UDP-L-Ara4FN + H+ + Undecaprenylphosphate ⇌ Undecaprenyl phosphate alpha-L-Ara4FN + UDP in the cytosol. Udp-4-Deoxy-4-Formamido-L-Arabinose:Undecaprenyl-Phosphate 4-Deoxy-4-Formamido-L-Arabinosyltransferase (EC 2.4.2.-, 2.7.8.30), encoded by pmai:CF386_11325.